A KEGG organism pathway
Organism: Mycobacterium tuberculosis CCDC5079 (Prokaryotes > Bacteria > Actinomycetota > Mycobacterium)
The steps and any description are KEGG's general ones. This genome's genes are matched to them by orthology.

## Genes
- CCDC5079_0774: lipoprotein LpqR [K08641; EC 3.4.13.22]
- CCDC5079_2737: D-alanyl-alanine synthetase A [K01921; EC 6.3.2.4]
- CCDC5079_3169: alanine racemase [K01775; EC 5.1.1.1]
- CCDC5079_1994: UDP-N-acetylmuramoylalanyl-D-glutamyl-2,6-diaminopimelate-D-alanyl-D-alanyl ligase murF [K01929; EC 6.3.2.10]
- CCDC5079_1993: phospho-N-acetylmuramoyl-pentappeptidetransferase MurX [K01000; EC 2.7.8.13]
- CCDC5079_1990: N-acetylglucosaminyl transferase [K02563; EC 2.4.1.227]

The pathway described above: Vancomycin resistance - Mycobacterium tuberculosis CCDC5079
KEGG pathway mte01502
Class: Human Diseases > Drug resistance: antimicrobial
